NT5052 (franciscozorrilla/melanie_screen_GEMs): Purine and Pyrimidine Biosynthesis
Organism: an organism or community that the file does not name
23 reactions and 24 genes.
The model file names no subsystems; reactions are grouped by the subsystem or pathway that their identifiers have in BiGG, VMH, KEGG or MetaCyc, so a group may be only a fragment of its pathway.

1. Adenylosuccinate synthase, EC 6.3.4.4
   L-Aspartate + GTP + IMP → N6-(1,2-Dicarboxyethyl)-AMP + GDP + 2 H+ + Phosphate  (cytosol)
   Genes: NZ_JADNLF010000006_1_14

2. Adenylsuccinate lyase, EC 4.3.2.2
   N6-(1,2-Dicarboxyethyl)-AMP ⇌ AMP + Fumarate  (cytosol)
   Genes: NZ_JADNLF010000002_1_33

3. Adenylosuccinate lyase, EC 4.3.2.2
   (S)-2-[5-Amino-1-(5-phospho-D-ribosyl)imidazole-4-carboxamido]succinate ⇌ 5-Amino-1-(5-Phospho-D-ribosyl)imidazole-4-carboxamide + Fumarate  (cytosol)
   Genes: NZ_JADNLF010000002_1_33

4. Phosphoribosylaminoimidazolecarboxamide formyltransferase, EC 2.1.2.3
   10-Formyltetrahydrofolate + 5-Amino-1-(5-Phospho-D-ribosyl)imidazole-4-carboxamide ⇌ 5-Formamido-1-(5-phospho-D-ribosyl)imidazole-4-carboxamide + 5,6,7,8-Tetrahydrofolate  (cytosol)
   Genes: NZ_JADNLF010000007_1_74 or NZ_JADNLF010000016_1_22

5. IMP cyclohydrolase, EC 3.5.4.10
   H2O + IMP ⇌ 5-Formamido-1-(5-phospho-D-ribosyl)imidazole-4-carboxamide  (cytosol)
   Genes: NZ_JADNLF010000007_1_74 or NZ_JADNLF010000016_1_22

6. Phosphoribosylglycinamide formyltransferase, EC 2.1.2.2
   10-Formyltetrahydrofolate + N1-(5-Phospho-D-ribosyl)glycinamide ⇌ N2-Formyl-N1-(5-phospho-D-ribosyl)glycinamide + H+ + 5,6,7,8-Tetrahydrofolate  (cytosol)
   Genes: NZ_JADNLF010000005_1_183 or NZ_JADNLF010000009_1_120

7. Phosphoribosylformylglycinamidine synthase, EC 6.3.5.3
   ATP + N2-Formyl-N1-(5-phospho-D-ribosyl)glycinamide + L-Glutamine + H2O → ADP + 2-(Formamido)-N1-(5-phospho-D-ribosyl)acetamidine + L-Glutamate + H+ + Phosphate  (cytosol)
   Genes: NZ_JADNLF010000008_1_69

8. Phosphoribosylaminoimidazole synthase, EC 6.3.3.1
   ATP + 2-(Formamido)-N1-(5-phospho-D-ribosyl)acetamidine → ADP + 5-amino-1-(5-phospho-D-ribosyl)imidazole + 2 H+ + Phosphate  (cytosol)
   Genes: NZ_JADNLF010000002_1_175

9. Aspartate carbamoyltransferase, EC 2.1.3.2
   L-Aspartate + Carbamoyl phosphate → N-Carbamoyl-L-aspartate + H+ + Phosphate  (cytosol)
   Genes: NZ_JADNLF010000003_1_135 or NZ_JADNLF010000009_1_149 or (NZ_JADNLF010000003_1_135 and NZ_JADNLF010000003_1_136)

10. Dihydroorotase, EC 3.5.2.3
   (S)-Dihydroorotate + H2O ⇌ N-Carbamoyl-L-aspartate + H+  (cytosol)
   Genes: NZ_JADNLF010000004_1_194 or NZ_JADNLF010000009_1_149

11. CTP synthase (glutamine), EC 6.3.4.2
   ATP + L-Glutamine + H2O + UTP → ADP + CTP + L-Glutamate + 2 H+ + Phosphate  (cytosol)
   Genes: NZ_JADNLF010000003_1_165

12. Dihydroorotic acid (menaquinone-8)
   (S)-Dihydroorotate + Menaquinone 8 → Menaquinol 8 + Orotate  (cytosol)
   Genes: NZ_JADNLF010000003_1_36 and NZ_JADNLF010000003_1_37

13. Orotate phosphoribosyltransferase, EC 2.4.2.10
   Orotidine 5'-phosphate + Diphosphate ⇌ Orotate + 5-Phospho-alpha-D-ribose 1-diphosphate  (cytosol)
   Genes: NZ_JADNLF010000005_1_20

14. Glutamine phosphoribosyldiphosphate amidotransferase, EC 2.4.2.14
   L-Glutamine + H2O + 5-Phospho-alpha-D-ribose 1-diphosphate → L-Glutamate + Diphosphate + 5-Phospho-beta-D-ribosylamine  (cytosol)
   Genes: NZ_JADNLF010000006_1_138 or NZ_JADNLF010000009_1_151

15. Phosphoribosylglycinamide synthase, EC 6.3.4.13
   ATP + Glycine + 5-Phospho-beta-D-ribosylamine ⇌ ADP + N1-(5-Phospho-D-ribosyl)glycinamide + H+ + Phosphate  (cytosol)
   Genes: NZ_JADNLF010000001_1_155

16. GAR transformylase-T, EC 2.1.2.-
   ATP + Formate + N1-(5-Phospho-D-ribosyl)glycinamide → ADP + N2-Formyl-N1-(5-phospho-D-ribosyl)glycinamide + H+ + Phosphate  (cytosol)
   Genes: NZ_JADNLF010000009_1_120

17. Dihydoorotic acid dehydrogenase  irreversible, EC 1.3.99.11
   (S)-Dihydroorotate + O2 → Hydrogen peroxide + Orotate  (cytosol)
   Genes: NZ_JADNLF010000003_1_37

18. IMP dehydrogenase, EC 1.1.1.205
   H2O + IMP + NAD+ → H+ + NADH + Xanthosine 5'-phosphate  (cytosol)
   Genes: NZ_JADNLF010000002_1_19

19. GMP synthase, EC 6.3.5.2
   ATP + Ammonium + Xanthosine 5'-phosphate → AMP + GMP + 2 H+ + Diphosphate  (cytosol)
   Genes: NZ_JADNLF010000002_1_223

20. Guanylate kinase  GMPdATP, EC 2.7.4.8
   DATP + GMP ⇌ DADP + GDP  (cytosol)
   Genes: NZ_JADNLF010000010_1_103

21. GMP synthase, EC 6.3.5.2
   ATP + L-Glutamine + H2O + Xanthosine 5'-phosphate → AMP + L-Glutamate + GMP + 2 H+ + Diphosphate  (cytosol)
   Genes: NZ_JADNLF010000002_1_223

22. Orotidine-5'-phosphate decarboxylase, EC 4.1.1.23
   H+ + Orotidine 5'-phosphate → CO2 + UMP  (cytosol)
   Genes: NZ_JADNLF010000002_1_172

23. Phosphoribosylaminoimidazolesuccinocarboxamide synthase, EC 6.3.2.6
   5-amino-1-(5-phospho-D-ribosyl)imidazole-4-carboxylate + L-Aspartate + ATP → (S)-2-[5-Amino-1-(5-phospho-D-ribosyl)imidazole-4-carboxamido]succinate + ADP + H+ + Phosphate  (cytosol)
   Genes: NZ_JADNLF010000002_1_181

Genes: NZ_JADNLF010000002_1_33, NZ_JADNLF010000006_1_14, NZ_JADNLF010000007_1_74, NZ_JADNLF010000016_1_22, NZ_JADNLF010000003_1_135, NZ_JADNLF010000009_1_149, NZ_JADNLF010000003_1_136, NZ_JADNLF010000003_1_165, NZ_JADNLF010000003_1_36, NZ_JADNLF010000003_1_37, NZ_JADNLF010000004_1_194, NZ_JADNLF010000005_1_183, NZ_JADNLF010000009_1_120, NZ_JADNLF010000010_1_103, NZ_JADNLF010000006_1_138, NZ_JADNLF010000009_1_151, NZ_JADNLF010000002_1_223, NZ_JADNLF010000002_1_19, NZ_JADNLF010000002_1_172, NZ_JADNLF010000005_1_20, NZ_JADNLF010000001_1_155, NZ_JADNLF010000002_1_175, NZ_JADNLF010000002_1_181, NZ_JADNLF010000008_1_69